# Biosynthesis of nucleotide sugars - Sulfuricella denitrificans
KEGG pathway sdr01250
Organism: Sulfuricella denitrificans (Prokaryotes > Bacteria > Betaproteobacteria > Sulfuricella)
The steps and any description are KEGG's general ones. This genome's genes are matched to them by orthology.
Class: Pathway map

[UDP-MurNAc biosynthesis, Fru-6P => UDP-MurNAc (module M00995, complete in this genome)]
Step 1: D-Fructose 6-phosphate => D-Glucosamine 6-phosphate. L-Glutamine + D-Fructose 6-phosphate <=> L-Glutamate + D-Glucosamine 6-phosphate (R00768, EC 2.6.1.16). Catalysed by glutamine---fructose-6-phosphate transaminase (isomerizing): glmS (SCD_n03017).
Step 2: D-Glucosamine 6-phosphate => alpha-D-Glucosamine 1-phosphate. alpha-D-Glucosamine 1-phosphate <=> D-Glucosamine 6-phosphate (R02060, EC 5.4.2.10). Catalysed by phosphoglucosamine mutase: glmM (SCD_n00926).
Step 3: alpha-D-Glucosamine 1-phosphate => N-Acetyl-alpha-D-glucosamine 1-phosphate. Acetyl-CoA + alpha-D-Glucosamine 1-phosphate <=> CoA + N-Acetyl-alpha-D-glucosamine 1-phosphate (R05332, EC 2.3.1.157). Catalysed by bifunctional UDP-N-acetylglucosamine pyrophosphorylase / glucosamine-1-phosphate N-acetyltransferase: SCD_n03018.
Step 4: N-Acetyl-alpha-D-glucosamine 1-phosphate => UDP-N-acetyl-alpha-D-glucosamine. UTP + N-Acetyl-alpha-D-glucosamine 1-phosphate <=> Diphosphate + UDP-N-acetyl-alpha-D-glucosamine (R00416, EC 2.7.7.23). Catalysed by bifunctional UDP-N-acetylglucosamine pyrophosphorylase / glucosamine-1-phosphate N-acetyltransferase: SCD_n03018.
Step 5: UDP-N-acetyl-alpha-D-glucosamine => UDP-N-acetyl-3-(1-carboxyvinyl)-D-glucosamine. Phosphoenolpyruvate + UDP-N-acetyl-alpha-D-glucosamine <=> UDP-N-acetyl-3-(1-carboxyvinyl)-D-glucosamine + Orthophosphate (R00660, EC 2.5.1.7). Catalysed by UDP-N-acetylglucosamine 1-carboxyvinyltransferase: murA (SCD_n00584).
Step 6: UDP-N-acetyl-3-(1-carboxyvinyl)-D-glucosamine => UDP-N-acetylmuramate. UDP-N-acetylmuramate + NAD+ <=> UDP-N-acetyl-3-(1-carboxyvinyl)-D-glucosamine + NADH + H+ (R03191, EC 1.3.1.98). Catalysed by UDP-N-acetylmuramate dehydrogenase: murB (SCD_n02483). Alternatively: UDP-N-acetylmuramate + NADP+ <=> UDP-N-acetyl-3-(1-carboxyvinyl)-D-glucosamine + NADPH + H+ (R03192, EC 1.3.1.98). Catalysed by UDP-N-acetylmuramate dehydrogenase: murB.

[ADP-LDmanHep biosynthesis, sedoheptulose-7P => ADP-LDmanHep (module M00064, complete in this genome)]
Step 1: Sedoheptulose 7-phosphate <=> D-glycero-beta-D-manno-Heptose 7-phosphate (R05645, EC 5.3.1.28). Catalysed by D-sedoheptulose 7-phosphate isomerase: SCD_n02502.
Step 2: D-glycero-beta-D-manno-Heptose 7-phosphate => D-glycero-beta-D-manno-Heptose 1,7-bisphosphate. ATP + D-glycero-beta-D-manno-Heptose 7-phosphate <=> ADP + D-glycero-beta-D-manno-Heptose 1,7-bisphosphate (R05646, EC 2.7.1.167). Catalysed by D-glycero-beta-D-manno-heptose-7-phosphate kinase: SCD_n01040.
Step 3: D-glycero-beta-D-manno-Heptose 1,7-bisphosphate => D-glycero-beta-D-manno-Heptose 1-phosphate. D-glycero-beta-D-manno-Heptose 1,7-bisphosphate + H2O <=> D-glycero-beta-D-manno-Heptose 1-phosphate + Orthophosphate (R05647, EC 3.1.3.82). Catalysed by D-glycero-D-manno-heptose 1,7-bisphosphate phosphatase: gmhB (SCD_n02567).
Step 4: D-glycero-beta-D-manno-Heptose 1-phosphate => ADP-D-glycero-beta-D-manno-heptose. ATP + D-glycero-beta-D-manno-Heptose 1-phosphate <=> Diphosphate + ADP-D-glycero-beta-D-manno-heptose (R05644, EC 2.7.7.70). Catalysed by D-glycero-beta-D-manno-heptose 1-phosphate adenylyltransferase: SCD_n02504.
Step 5: ADP-D-glycero-beta-D-manno-heptose <=> ADP-L-glycero-beta-D-manno-heptose (R05176, EC 5.1.3.20). Catalysed by ADP-L-glycero-D-manno-heptose 6-epimerase: SCD_n01041.

[GDP-D-Rha4N biosynthesis, Fru-6P => GDP-D-Rha4N (module M01006, complete in this genome)]
Step 1: D-Fructose 6-phosphate <=> D-Mannose 6-phosphate. D-Mannose 6-phosphate <=> D-Fructose 6-phosphate (R00772, EC 5.3.1.8). Catalysed by mannose-1-phosphate guanylyltransferase / mannose-6-phosphate isomerase: SCD_n01353.
Step 2: D-Mannose 6-phosphate <=> D-Mannose 1-phosphate (R01818, EC 5.4.2.8). Catalysed by phosphomannomutase / phosphoglucomutase: manB2 (SCD_n01965).
Step 3: D-Mannose 1-phosphate => GDP-mannose. GTP + D-Mannose 1-phosphate <=> Diphosphate + GDP-mannose (R00885, EC 2.7.7.13). Catalysed by mannose-1-phosphate guanylyltransferase / mannose-6-phosphate isomerase: SCD_n01353.
Step 4: GDP-mannose => GDP-4-dehydro-6-deoxy-D-mannose. GDP-mannose <=> GDP-4-dehydro-6-deoxy-D-mannose + H2O (R00888, EC 4.2.1.47). Catalysed by GDPmannose 4,6-dehydratase: SCD_n01350.
Step 5: GDP-4-dehydro-6-deoxy-D-mannose => GDP-4-amino-4,6-dideoxy-alpha-D-mannose. GDP-4-amino-4,6-dideoxy-alpha-D-mannose + 2-Oxoglutarate <=> GDP-4-dehydro-6-deoxy-D-mannose + L-Glutamate (R10460, EC 2.6.1.102). Catalysed by perosamine synthetase: rfbE (SCD_n01657), SCD_n02879, SCD_n02898.

[CMP-KDO biosynthesis, ribulose-5P => CMP-KDO (module M00063, complete in this genome)]
Step 1: D-Ribulose 5-phosphate => D-Arabinose 5-phosphate. D-Arabinose 5-phosphate <=> D-Ribulose 5-phosphate (R01530, EC 5.3.1.13). Catalysed by arabinose-5-phosphate isomerase: SCD_n00562.
Step 2: D-Arabinose 5-phosphate => 3-Deoxy-D-manno-octulosonate 8-phosphate. 3-Deoxy-D-manno-octulosonate 8-phosphate + Orthophosphate <=> Phosphoenolpyruvate + D-Arabinose 5-phosphate + H2O (R03254, EC 2.5.1.55). Catalysed by 2-dehydro-3-deoxyphosphooctonate aldolase (KDO 8-P synthase): kdsA (SCD_n01611).
Step 3: 3-Deoxy-D-manno-octulosonate 8-phosphate => 3-Deoxy-D-manno-octulosonate. 3-Deoxy-D-manno-octulosonate 8-phosphate + H2O <=> 3-Deoxy-D-manno-octulosonate + Orthophosphate (R03350, EC 3.1.3.45). Catalysed by 3-deoxy-D-manno-octulosonate 8-phosphate phosphatase (KDO 8-P phosphatase): SCD_n00561.
Step 4: 3-Deoxy-D-manno-octulosonate => CMP-3-deoxy-D-manno-octulosonate. CTP + 3-Deoxy-D-manno-octulosonate <=> Diphosphate + CMP-3-deoxy-D-manno-octulosonate (R03351, EC 2.7.7.38). Catalysed by 3-deoxy-manno-octulosonate cytidylyltransferase (CMP-KDO synthetase): SCD_n01891.

[dTDP-L-Rha biosynthesis, Glc-1P => dTDP-L-Rha (module M00793, complete in this genome)]
Step 1: D-Glucose 1-phosphate => dTDP-glucose. dTTP + D-Glucose 1-phosphate <=> Diphosphate + dTDP-glucose (R02328, EC 2.7.7.24). Catalysed by glucose-1-phosphate thymidylyltransferase: SCD_n02912.
Step 2: dTDP-glucose => dTDP-4-oxo-6-deoxy-D-glucose. dTDP-glucose <=> dTDP-4-oxo-6-deoxy-D-glucose + H2O (R06513, EC 4.2.1.46). Catalysed by dTDP-glucose 4,6-dehydratase: SCD_n02913.
Step 3: dTDP-4-oxo-6-deoxy-D-glucose <=> dTDP-4-dehydro-beta-L-rhamnose (R06514, EC 5.1.3.13). Catalysed by dTDP-4-dehydrorhamnose 3,5-epimerase: SCD_n01655, SCD_n02911.
Step 4: dTDP-4-dehydro-beta-L-rhamnose => dTDP-L-rhamnose. dTDP-L-rhamnose + NADP+ <=> dTDP-4-dehydro-beta-L-rhamnose + NADPH + H+ (R02777, EC 1.1.1.133). Catalysed by dTDP-4-dehydrorhamnose reductase: rfbD1 (SCD_n02910).

[UDP-GalNAcA biosynthesis, UDP-GlcNAc => UDP-GalNAcA (module M01036, complete in this genome)]
Step 1: UDP-N-acetyl-alpha-D-glucosamine => UDP-N-acetyl-2-amino-2-deoxy-D-glucuronate. UDP-N-acetyl-alpha-D-glucosamine + 2 NAD+ + H2O <=> UDP-N-acetyl-2-amino-2-deoxy-D-glucuronate + 2 NADH + 2 H+ (R00421, EC 1.1.1.136). Catalysed by UDP-N-acetyl-D-glucosamine/UDP-N-acetyl-D-galactosamine dehydrogenase: SCD_n01334.
Step 2: UDP-N-acetyl-2-amino-2-deoxy-D-glucuronate <=> UDP-N-acetyl-D-galactosaminuronic acid (R08706, EC 5.1.3.45). Catalysed by UDP-N-acetylglucosamine/UDP-N-acetyl-alpha-D-glucosaminouronate 4-epimerase: SCD_n01335.
Step 3: From the substrate of step 1: UDP-N-acetyl-alpha-D-glucosamine <=> UDP-N-acetyl-D-galactosamine (R00418, EC 5.1.3.7). Catalysed by UDP-N-acetylglucosamine/UDP-N-acetyl-alpha-D-glucosaminouronate 4-epimerase: SCD_n01335.
Step 4: UDP-N-acetyl-D-galactosamine => UDP-N-acetyl-D-galactosaminuronic acid. UDP-N-acetyl-D-galactosamine + 2 NAD+ + H2O <=> UDP-N-acetyl-D-galactosaminuronic acid + 2 NADH + 2 H+ (R06894, EC 1.1.1.-). Catalysed by UDP-N-acetyl-D-glucosamine/UDP-N-acetyl-D-galactosamine dehydrogenase: SCD_n01334.

[UDP-MurNAc biosynthesis, anhMurNAc => UDP-MurNAc (module M00996, complete in this genome)]
Step 1: 1,6-Anhydro-N-acetyl-beta-muramate => N-Acetylmuramic acid 6-phosphate. ATP + 1,6-Anhydro-N-acetyl-beta-muramate + H2O <=> ADP + N-Acetylmuramic acid 6-phosphate (R12755, EC 2.7.1.170). Catalysed by anhydro-N-acetylmuramic acid kinase: anmK (SCD_n02516).
Step 2: N-Acetylmuramic acid 6-phosphate => N-Acetylmuramate. N-Acetylmuramic acid 6-phosphate + H2O <=> N-Acetylmuramate + Orthophosphate (R11785, EC 3.1.3.105). Catalysed by N-acetyl-D-muramate 6-phosphate phosphatase: SCD_n01022.
Step 3: N-Acetylmuramate => N-Acetylmuramic acid alpha-1-phosphate. N-Acetylmuramate + ATP <=> N-Acetylmuramic acid alpha-1-phosphate + ADP (R11024, EC 2.7.1.221). Catalysed by N-acetylmuramate 1-kinase: SCD_n02558.
Step 4: N-Acetylmuramic acid alpha-1-phosphate => UDP-N-acetylmuramate. N-Acetylmuramic acid alpha-1-phosphate + UTP <=> UDP-N-acetylmuramate + Diphosphate (R11025, EC 2.7.7.99). Catalysed by N-acetyl-alpha-D-muramate 1-phosphate uridylyltransferase: SCD_n02557.

[UDP-Glc biosynthesis, Glc => UDP-Glc (module M00549, complete in this genome)]
Step 1: alpha-D-Glucose => alpha-D-Glucose 6-phosphate. ATP + alpha-D-Glucose <=> ADP + alpha-D-Glucose 6-phosphate (R01786, EC 2.7.1.2). Catalysed by glucokinase: SCD_n01288.
Step 2: alpha-D-Glucose 6-phosphate => D-Glucose 1-phosphate. D-Glucose 1-phosphate <=> alpha-D-Glucose 6-phosphate (R00959, EC 5.4.2.2). Catalysed by phosphoglucomutase: pgm (SCD_n00206); phosphomannomutase / phosphoglucomutase: manB2.
Step 3: D-Glucose 1-phosphate => UDP-glucose. UTP + D-Glucose 1-phosphate <=> Diphosphate + UDP-glucose (R00289, EC 2.7.7.9). Catalysed by UTP--glucose-1-phosphate uridylyltransferase: SCD_n01665.

[UDP-GlcA/GalA biosynthesis, UDP-Glc => UDP-GlcA => UDP-GalA (module M00999, complete in this genome)]
Step 1: UDP-glucose => UDP-glucuronate. UDP-glucose + H2O + 2 NAD+ <=> UDP-glucuronate + 2 NADH + 2 H+ (R00286, EC 1.1.1.22). Catalysed by UDPglucose 6-dehydrogenase: SCD_n01039.
Step 2: UDP-glucuronate <=> UDP-D-galacturonate (R01385, EC 5.1.3.6). Catalysed by UDP-glucuronate 4-epimerase: SCD_n02914.

[CDP-Abe biosynthesis, Glc-1P => CDP-Abe (module M01030, partly present)]
Step 1: D-Glucose 1-phosphate => CDP-glucose. CTP + D-Glucose 1-phosphate <=> Diphosphate + CDP-glucose (R00956, EC 2.7.7.33). Catalysed by glucose-1-phosphate cytidylyltransferase: SCD_n01653.
Step 2: CDP-glucose => CDP-4-dehydro-6-deoxy-D-glucose. CDP-glucose <=> CDP-4-dehydro-6-deoxy-D-glucose + H2O (R02426, EC 4.2.1.45). Catalysed by CDP-glucose 4,6-dehydratase: SCD_n01654.
Step 3: CDP-4-dehydro-6-deoxy-D-glucose => CDP-4-dehydro-3,6-dideoxy-D-glucose. CDP-4-dehydro-3,6-dideoxy-D-glucose + NAD+ + H2O <=> CDP-4-dehydro-6-deoxy-D-glucose + NADH + H+ (R03391, EC 1.17.1.1). Catalysed by CDP-4-dehydro-6-deoxyglucose reductase, E3: SCD_n02060, SCD_n02189, SCD_n02793, SCD_n03079. Alternatively: CDP-4-dehydro-3,6-dideoxy-D-glucose + NADP+ + H2O <=> CDP-4-dehydro-6-deoxy-D-glucose + NADPH + H+ (R03392, EC 1.17.1.1). Catalysed by CDP-4-dehydro-6-deoxyglucose reductase, E3: SCD_n02060, SCD_n02189, SCD_n02793, SCD_n03079.
Step 4: CDP-4-dehydro-3,6-dideoxy-D-glucose => CDP-abequose. Reaction R08711. No gene is listed for this step.

[GDP-DDmanHep biosynthesis, sedoheptulose-7P => GDP-DDmanHep (module M01028, partly present)]
Step 1: Sedoheptulose 7-phosphate <=> D-glycero-alpha-D-manno-Heptose 7-phosphate (R09769, EC 5.3.1.28). Catalysed by D-sedoheptulose 7-phosphate isomerase: SCD_n02502.
Step 2: D-glycero-alpha-D-manno-Heptose 7-phosphate => D-glycero-alpha-D-manno-Heptose 1,7-bisphosphate. Reaction R09770. No gene is listed for this step.
Step 3: D-glycero-alpha-D-manno-Heptose 1,7-bisphosphate => D-glycero-alpha-D-manno-Heptose 1-phosphate. D-glycero-alpha-D-manno-Heptose 1,7-bisphosphate + H2O <=> D-glycero-alpha-D-manno-Heptose 1-phosphate + Orthophosphate (R09771, EC 3.1.3.83). Catalysed by D-glycero-D-manno-heptose 1,7-bisphosphate phosphatase: gmhB.
Step 4: D-glycero-alpha-D-manno-Heptose 1-phosphate => GDP-D-glycero-alpha-D-manno-heptose. Reaction R09772. No gene is listed for this step.

[Further reactions]
UDP-N-acetyl-alpha-D-glucosamine => UDP-2-acetamido-2,6-dideoxy-beta-L-arabino-hexos-4-ulose. UDP-N-acetyl-alpha-D-glucosamine <=> UDP-2-acetamido-2,6-dideoxy-beta-L-arabino-hexos-4-ulose + H2O (R09697, EC 4.2.1.115). Catalysed by UDP-N-acetylglucosamine 4,6-dehydratase: capD (SCD_n02907).
Pseudaminic acid => CMP-pseudaminic acid. Pseudaminic acid + CTP <=> CMP-pseudaminic acid + Diphosphate (R09843, EC 2.7.7.81). Catalysed by pseudaminic acid cytidylyltransferase: SCD_n02905.
dTDP-4-oxo-6-deoxy-D-glucose => dTDP-4-amino-4,6-dideoxy-D-galactose. dTDP-4-amino-4,6-dideoxy-D-galactose + 2-Oxoglutarate <=> dTDP-4-oxo-6-deoxy-D-glucose + L-Glutamate (R04438, EC 2.6.1.59). Catalysed by dTDP-4-amino-4,6-dideoxygalactose transaminase: SCD_n02885.
UDP-glucuronate => UDP-D-xylose. UDP-glucuronate <=> UDP-D-xylose + CO2 (R01384, EC 4.1.1.35). Catalysed by UDP-glucuronate decarboxylase: SCD_n02332.
GDP-4-dehydro-6-deoxy-D-mannose => GDP-L-fucose. GDP-L-fucose + NADP+ <=> GDP-4-dehydro-6-deoxy-D-mannose + NADPH + H+ (R05692, EC 1.1.1.271). Catalysed by GDP-L-fucose synthase: SCD_n01351.
UDP-N-acetyl-alpha-D-glucosamine <=> UDP-N-acetyl-D-mannosamine (R00420, EC 5.1.3.14). Catalysed by UDP-N-acetylglucosamine 2-epimerase (non-hydrolysing): wecB (SCD_n02954), SCD_n02979.
UDP-glucose <=> UDP-alpha-D-galactose (R00291, EC 5.1.3.2). Catalysed by UDP-glucose 4-epimerase: SCD_n01333, SCD_n02392.
D-Glucose 1-phosphate => ADP-glucose. ATP + D-Glucose 1-phosphate <=> Diphosphate + ADP-glucose (R00948, EC 2.7.7.27). Catalysed by glucose-1-phosphate adenylyltransferase: SCD_n01925, glgC (SCD_n01992), SCD_n02431.
alpha-D-Glucose 6-phosphate <=> D-Fructose 6-phosphate (R13199, EC 5.3.1.9). Catalysed by glucose-6-phosphate isomerase: SCD_n01927.
N-Acetyl-D-glucosamine => N-Acetyl-alpha-D-glucosamine 1-phosphate. N-Acetyl-D-glucosamine + ATP <=> N-Acetyl-alpha-D-glucosamine 1-phosphate + ADP (R08968, EC 2.7.1.162, 2.7.1.-). Catalysed by N-acetylmuramate 1-kinase: SCD_n02558.
D-Fructose => D-Fructose 6-phosphate. ATP + D-Fructose <=> ADP + D-Fructose 6-phosphate (R00760, EC 2.7.1.4). Catalysed by fructokinase: SCD_n01091, SCD_n01200.

[Modules complete in this genome]
CMP-KDO biosynthesis, ribulose-5P => CMP-KDO (M00063)
ADP-LDmanHep biosynthesis, sedoheptulose-7P => ADP-LDmanHep (M00064)
UDP-Glc biosynthesis, Glc => UDP-Glc (M00549)
dTDP-L-Rha biosynthesis, Glc-1P => dTDP-L-Rha (M00793)
UDP-GlcNAc biosynthesis, prokaryotes, Fru-6P => UDP-GlcNAc (M00909)
UDP-MurNAc biosynthesis, Fru-6P => UDP-MurNAc (M00995)
GDP-L-Fuc biosynthesis, GDP-Man => GDP-L-Fuc (M01016)
UDP-GalNAcA biosynthesis, UDP-GlcNAc => UDP-GalNAcA (M01036)
UDP-GlcA/GalA biosynthesis, UDP-Glc => UDP-GlcA => UDP-GalA (M00999)
GDP-D-Rha4N biosynthesis, Fru-6P => GDP-D-Rha4N (M01006)
UDP-MurNAc biosynthesis, anhMurNAc => UDP-MurNAc (M00996)
GDP-Man biosynthesis, Fru-6P => GDP-Man (M01000)
